Pathway: Fatty acid metabolism - Rhizobium sp. AB2/73
KEGG pathway rhib01212
Organism: Rhizobium sp. AB2/73 (Prokaryotes > Bacteria > Alphaproteobacteria > Rhizobium)
Derived from the reference map by orthology, which does not show that the pathway is active here.
Class: Pathway map

Fatty acid biosynthesis, elongation (module M00083, complete in this genome)
1) Acetyl-[acyl-carrier protein] + Malonyl-[acyl-carrier protein] => Acetoacetyl-[acp]. Acetyl-[acyl-carrier protein] + Malonyl-[acyl-carrier protein] <=> Acetoacetyl-[acp] + CO2 + Acyl-carrier protein (R04355, EC 2.3.1.179, 2.3.1.41). Catalysed by 3-oxoacyl-[acyl-carrier-protein] synthase I: fabB (I8E17_17520); 3-oxoacyl-[acyl-carrier-protein] synthase II: fabF (I8E17_04210), fabF (I8E17_07470), I8E17_09010, I8E17_09015.
2) Acetoacetyl-[acp] => (3R)-3-Hydroxybutanoyl-[acyl-carrier protein]. (3R)-3-Hydroxybutanoyl-[acyl-carrier protein] + NADP+ <=> Acetoacetyl-[acp] + NADPH + H+ (R04533, EC 1.1.1.100). Catalysed by 3-oxoacyl-[acyl-carrier protein] reductase: I8E17_03630, fabG (I8E17_04200), I8E17_04815, I8E17_09660, I8E17_12285, I8E17_14695, I8E17_16825, I8E17_22895, I8E17_24435, I8E17_25510, I8E17_25515, I8E17_28385.
3) (3R)-3-Hydroxybutanoyl-[acyl-carrier protein] => But-2-enoyl-[acyl-carrier protein]. (3R)-3-Hydroxybutanoyl-[acyl-carrier protein] <=> But-2-enoyl-[acyl-carrier protein] + H2O (R04428, EC 4.2.1.59). Catalysed by 3-hydroxyacyl-[acyl-carrier protein] dehydratase / trans-2-decenoyl-[acyl-carrier protein] isomerase: fabA (I8E17_17515); 3-hydroxyacyl-[acyl-carrier-protein] dehydratase: fabZ (I8E17_06980), I8E17_09020.
4) But-2-enoyl-[acyl-carrier protein] => Butyryl-[acp]. Butyryl-[acp] + NAD+ <=> But-2-enoyl-[acyl-carrier protein] + NADH + H+ (R04429, EC 1.3.1.9). Catalysed by enoyl-[acyl-carrier protein] reductase I: fabI (I8E17_02535), fabI (I8E17_17525). Alternatively: Butyryl-[acp] + NADP+ <=> But-2-enoyl-[acyl-carrier protein] + NADPH + H+ (R04430, EC 1.3.1.10). Catalysed by enoyl-[acyl-carrier protein] reductase I: fabI.
5) Butyryl-[acp] + Malonyl-[acyl-carrier protein] => 3-Oxohexanoyl-[acp]. Butyryl-[acp] + Malonyl-[acyl-carrier protein] <=> 3-Oxohexanoyl-[acp] + CO2 + Acyl-carrier protein (R04952, EC 2.3.1.179, 2.3.1.41). Catalysed by 3-oxoacyl-[acyl-carrier-protein] synthase I: fabB; 3-oxoacyl-[acyl-carrier-protein] synthase II: fabF, I8E17_09010, I8E17_09015.
6) 3-Oxohexanoyl-[acp] => (3R)-3-Hydroxyhexanoyl-[acyl-carrier protein]. (3R)-3-Hydroxyhexanoyl-[acyl-carrier protein] + NADP+ <=> 3-Oxohexanoyl-[acp] + NADPH + H+ (R04953, EC 1.1.1.100). Catalysed by 3-oxoacyl-[acyl-carrier protein] reductase: I8E17_03630, fabG, I8E17_04815, I8E17_09660, I8E17_12285, I8E17_14695, I8E17_16825, I8E17_22895, I8E17_24435, I8E17_25510, I8E17_25515, I8E17_28385.
7) (3R)-3-Hydroxyhexanoyl-[acyl-carrier protein] => trans-Hex-2-enoyl-[acp]. (3R)-3-Hydroxyhexanoyl-[acyl-carrier protein] <=> trans-Hex-2-enoyl-[acp] + H2O (R04954, EC 4.2.1.59). Catalysed by 3-hydroxyacyl-[acyl-carrier protein] dehydratase / trans-2-decenoyl-[acyl-carrier protein] isomerase: fabA; 3-hydroxyacyl-[acyl-carrier-protein] dehydratase: fabZ, I8E17_09020.
8) trans-Hex-2-enoyl-[acp] => Hexanoyl-[acp]. Hexanoyl-[acp] + NAD+ <=> trans-Hex-2-enoyl-[acp] + NADH + H+ (R04955, EC 1.3.1.9). Catalysed by enoyl-[acyl-carrier protein] reductase I: fabI. Alternatively: Hexanoyl-[acp] + NADP+ <=> trans-Hex-2-enoyl-[acp] + NADPH + H+ (R04956, EC 1.3.1.10). Catalysed by enoyl-[acyl-carrier protein] reductase I: fabI.
9) Hexanoyl-[acp] + Malonyl-[acyl-carrier protein] => 3-Oxooctanoyl-[acp]. Hexanoyl-[acp] + Malonyl-[acyl-carrier protein] <=> 3-Oxooctanoyl-[acp] + CO2 + Acyl-carrier protein (R04957, EC 2.3.1.179, 2.3.1.41). Catalysed by 3-oxoacyl-[acyl-carrier-protein] synthase I: fabB; 3-oxoacyl-[acyl-carrier-protein] synthase II: fabF, I8E17_09010, I8E17_09015.
10) 3-Oxooctanoyl-[acp] => (3R)-3-Hydroxyoctanoyl-[acyl-carrier protein]. (3R)-3-Hydroxyoctanoyl-[acyl-carrier protein] + NADP+ <=> 3-Oxooctanoyl-[acp] + NADPH + H+ (R04536, EC 1.1.1.100). Catalysed by 3-oxoacyl-[acyl-carrier protein] reductase: I8E17_03630, fabG, I8E17_04815, I8E17_09660, I8E17_12285, I8E17_14695, I8E17_16825, I8E17_22895, I8E17_24435, I8E17_25510, I8E17_25515, I8E17_28385.
11) (3R)-3-Hydroxyoctanoyl-[acyl-carrier protein] => trans-Oct-2-enoyl-[acp]. (3R)-3-Hydroxyoctanoyl-[acyl-carrier protein] <=> trans-Oct-2-enoyl-[acp] + H2O (R04537, EC 4.2.1.59). Catalysed by 3-hydroxyacyl-[acyl-carrier protein] dehydratase / trans-2-decenoyl-[acyl-carrier protein] isomerase: fabA; 3-hydroxyacyl-[acyl-carrier-protein] dehydratase: fabZ, I8E17_09020.
12) trans-Oct-2-enoyl-[acp] => Octanoyl-[acp]. Octanoyl-[acp] + NAD+ <=> trans-Oct-2-enoyl-[acp] + NADH + H+ (R04958, EC 1.3.1.9). Catalysed by enoyl-[acyl-carrier protein] reductase I: fabI. Alternatively: Octanoyl-[acp] + NADP+ <=> trans-Oct-2-enoyl-[acp] + NADPH + H+ (R04959, EC 1.3.1.10). Catalysed by enoyl-[acyl-carrier protein] reductase I: fabI.
13) Octanoyl-[acp] + Malonyl-[acyl-carrier protein] => 3-Oxodecanoyl-[acp]. Octanoyl-[acp] + Malonyl-[acyl-carrier protein] <=> 3-Oxodecanoyl-[acp] + CO2 + Acyl-carrier protein (R04960, EC 2.3.1.179, 2.3.1.41). Catalysed by 3-oxoacyl-[acyl-carrier-protein] synthase I: fabB; 3-oxoacyl-[acyl-carrier-protein] synthase II: fabF, I8E17_09010, I8E17_09015.
14) 3-Oxodecanoyl-[acp] => (3R)-3-Hydroxydecanoyl-[acyl-carrier protein]. (3R)-3-Hydroxydecanoyl-[acyl-carrier protein] + NADP+ <=> 3-Oxodecanoyl-[acp] + NADPH (R04534, EC 1.1.1.100). Catalysed by 3-oxoacyl-[acyl-carrier protein] reductase: I8E17_03630, fabG, I8E17_04815, I8E17_09660, I8E17_12285, I8E17_14695, I8E17_16825, I8E17_22895, I8E17_24435, I8E17_25510, I8E17_25515, I8E17_28385.
15) (3R)-3-Hydroxydecanoyl-[acyl-carrier protein] => trans-Dec-2-enoyl-[acp]. (3R)-3-Hydroxydecanoyl-[acyl-carrier protein] <=> trans-Dec-2-enoyl-[acp] + H2O (R04535, EC 4.2.1.59). Catalysed by 3-hydroxyacyl-[acyl-carrier protein] dehydratase / trans-2-decenoyl-[acyl-carrier protein] isomerase: fabA; 3-hydroxyacyl-[acyl-carrier-protein] dehydratase: fabZ, I8E17_09020.
16) trans-Dec-2-enoyl-[acp] => Decanoyl-[acp]. Decanoyl-[acp] + NAD+ <=> trans-Dec-2-enoyl-[acp] + NADH + H+ (R04961, EC 1.3.1.9). Catalysed by enoyl-[acyl-carrier protein] reductase I: fabI. Alternatively: Decanoyl-[acp] + NADP+ <=> trans-Dec-2-enoyl-[acp] + NADPH + H+ (R04962, EC 1.3.1.10). Catalysed by enoyl-[acyl-carrier protein] reductase I: fabI.
17) Decanoyl-[acp] + Malonyl-[acyl-carrier protein] => 3-Oxododecanoyl-[acp]. Decanoyl-[acp] + Malonyl-[acyl-carrier protein] <=> 3-Oxododecanoyl-[acp] + CO2 + Acyl-carrier protein (R04963, EC 2.3.1.179, 2.3.1.41). Catalysed by 3-oxoacyl-[acyl-carrier-protein] synthase I: fabB; 3-oxoacyl-[acyl-carrier-protein] synthase II: fabF, I8E17_09010, I8E17_09015.
18) 3-Oxododecanoyl-[acp] => (3R)-3-Hydroxydodecanoyl-[acyl-carrier protein]. (3R)-3-Hydroxydodecanoyl-[acyl-carrier protein] + NADP+ <=> 3-Oxododecanoyl-[acp] + NADPH + H+ (R04964, EC 1.1.1.100). Catalysed by 3-oxoacyl-[acyl-carrier protein] reductase: I8E17_03630, fabG, I8E17_04815, I8E17_09660, I8E17_12285, I8E17_14695, I8E17_16825, I8E17_22895, I8E17_24435, I8E17_25510, I8E17_25515, I8E17_28385.
19) (3R)-3-Hydroxydodecanoyl-[acyl-carrier protein] => trans-Dodec-2-enoyl-[acp]. (3R)-3-Hydroxydodecanoyl-[acyl-carrier protein] <=> trans-Dodec-2-enoyl-[acp] + H2O (R04965, EC 4.2.1.59). Catalysed by 3-hydroxyacyl-[acyl-carrier protein] dehydratase / trans-2-decenoyl-[acyl-carrier protein] isomerase: fabA; 3-hydroxyacyl-[acyl-carrier-protein] dehydratase: fabZ, I8E17_09020.
20) trans-Dodec-2-enoyl-[acp] => Dodecanoyl-[acyl-carrier protein]. Dodecanoyl-[acyl-carrier protein] + NAD+ <=> trans-Dodec-2-enoyl-[acp] + NADH + H+ (R04724, EC 1.3.1.9). Catalysed by enoyl-[acyl-carrier protein] reductase I: fabI. Alternatively: Dodecanoyl-[acyl-carrier protein] + NADP+ <=> trans-Dodec-2-enoyl-[acp] + NADPH + H+ (R04725, EC 1.3.1.10). Catalysed by enoyl-[acyl-carrier protein] reductase I: fabI.
21) Dodecanoyl-[acyl-carrier protein] + Malonyl-[acyl-carrier protein] => 3-Oxotetradecanoyl-[acp]. Dodecanoyl-[acyl-carrier protein] + Malonyl-[acyl-carrier protein] <=> 3-Oxotetradecanoyl-[acp] + CO2 + Acyl-carrier protein (R04726, EC 2.3.1.179, 2.3.1.41). Catalysed by 3-oxoacyl-[acyl-carrier-protein] synthase I: fabB; 3-oxoacyl-[acyl-carrier-protein] synthase II: fabF, I8E17_09010, I8E17_09015.
22) 3-Oxotetradecanoyl-[acp] => (3R)-3-Hydroxytetradecanoyl-[acyl-carrier protein]. (3R)-3-Hydroxytetradecanoyl-[acyl-carrier protein] + NADP+ <=> 3-Oxotetradecanoyl-[acp] + NADPH + H+ (R04566, EC 1.1.1.100). Catalysed by 3-oxoacyl-[acyl-carrier protein] reductase: I8E17_03630, fabG, I8E17_04815, I8E17_09660, I8E17_12285, I8E17_14695, I8E17_16825, I8E17_22895, I8E17_24435, I8E17_25510, I8E17_25515, I8E17_28385.
23) (3R)-3-Hydroxytetradecanoyl-[acyl-carrier protein] => trans-Tetradec-2-enoyl-[acp]. (3R)-3-Hydroxytetradecanoyl-[acyl-carrier protein] <=> trans-Tetradec-2-enoyl-[acp] + H2O (R04568, EC 4.2.1.59). Catalysed by 3-hydroxyacyl-[acyl-carrier protein] dehydratase / trans-2-decenoyl-[acyl-carrier protein] isomerase: fabA; 3-hydroxyacyl-[acyl-carrier-protein] dehydratase: fabZ, I8E17_09020.
24) trans-Tetradec-2-enoyl-[acp] => Tetradecanoyl-[acp]. Tetradecanoyl-[acp] + NAD+ <=> trans-Tetradec-2-enoyl-[acp] + NADH + H+ (R04966, EC 1.3.1.9). Catalysed by enoyl-[acyl-carrier protein] reductase I: fabI. Alternatively: Tetradecanoyl-[acp] + NADP+ <=> trans-Tetradec-2-enoyl-[acp] + NADPH + H+ (R04967, EC 1.3.1.10). Catalysed by enoyl-[acyl-carrier protein] reductase I: fabI.
25) Tetradecanoyl-[acp] + Malonyl-[acyl-carrier protein] => 3-Oxohexadecanoyl-[acp]. Tetradecanoyl-[acp] + Malonyl-[acyl-carrier protein] <=> 3-Oxohexadecanoyl-[acp] + CO2 + Acyl-carrier protein (R04968, EC 2.3.1.179, 2.3.1.41). Catalysed by 3-oxoacyl-[acyl-carrier-protein] synthase I: fabB; 3-oxoacyl-[acyl-carrier-protein] synthase II: fabF, I8E17_09010, I8E17_09015.
26) 3-Oxohexadecanoyl-[acp] => (3R)-3-Hydroxypalmitoyl-[acyl-carrier protein]. (3R)-3-Hydroxypalmitoyl-[acyl-carrier protein] + NADP+ <=> 3-Oxohexadecanoyl-[acp] + NADPH + H+ (R04543, EC 1.1.1.100). Catalysed by 3-oxoacyl-[acyl-carrier protein] reductase: I8E17_03630, fabG, I8E17_04815, I8E17_09660, I8E17_12285, I8E17_14695, I8E17_16825, I8E17_22895, I8E17_24435, I8E17_25510, I8E17_25515, I8E17_28385.
27) (3R)-3-Hydroxypalmitoyl-[acyl-carrier protein] => trans-Hexadec-2-enoyl-[acp]. (3R)-3-Hydroxypalmitoyl-[acyl-carrier protein] <=> trans-Hexadec-2-enoyl-[acp] + H2O (R04544, EC 4.2.1.59). Catalysed by 3-hydroxyacyl-[acyl-carrier protein] dehydratase / trans-2-decenoyl-[acyl-carrier protein] isomerase: fabA; 3-hydroxyacyl-[acyl-carrier-protein] dehydratase: fabZ, I8E17_09020.
28) trans-Hexadec-2-enoyl-[acp] => Hexadecanoyl-[acp]. Hexadecanoyl-[acp] + NAD+ <=> trans-Hexadec-2-enoyl-[acp] + NADH + H+ (R04969, EC 1.3.1.9). Catalysed by enoyl-[acyl-carrier protein] reductase I: fabI. Alternatively: Hexadecanoyl-[acp] + NADP+ <=> trans-Hexadec-2-enoyl-[acp] + NADPH + H+ (R04970, EC 1.3.1.10). Catalysed by enoyl-[acyl-carrier protein] reductase I: fabI.

Fatty acid biosynthesis, initiation (module M00082, complete in this genome)
1) Acetyl-CoA => Malonyl-CoA. ATP + Acetyl-CoA + HCO3- <=> ADP + Orthophosphate + Malonyl-CoA (R00742, EC 6.4.1.2). Catalysed by acetyl-CoA carboxylase, biotin carboxylase subunit: accC (I8E17_05240), I8E17_25550; acetyl-CoA carboxylase carboxyl transferase subunit alpha: I8E17_14550; acetyl-CoA carboxylase carboxyl transferase subunit beta: I8E17_17080; acetyl-CoA carboxylase biotin carboxyl carrier protein: I8E17_05245, I8E17_25555.
2) Malonyl-CoA => Malonyl-[acyl-carrier protein]. Malonyl-CoA + Acyl-carrier protein <=> CoA + Malonyl-[acyl-carrier protein] (R01626, EC 2.3.1.39). Catalysed by [acyl-carrier-protein] S-malonyltransferase: fabD (I8E17_04195).
3) From the substrate of step 1: Acetyl-CoA => Acetyl-[acyl-carrier protein]. Reaction R01624. No gene is listed for this step.
4) Acetyl-[acyl-carrier protein] + Malonyl-[acyl-carrier protein] => Acetoacetyl-[acp]. Reaction R04355 (fabB, fabF, I8E17_09010, I8E17_09015), as in step 1 of module M00083.
Alternative to steps 3-4: Acetyl-CoA + Malonyl-[acyl-carrier protein] => Acetoacetyl-[acp]. Acetyl-CoA + Malonyl-[acyl-carrier protein] <=> Acetoacetyl-[acp] + CoA + CO2 (R10707, EC 2.3.1.180). Catalysed by 3-oxoacyl-[acyl-carrier-protein] synthase III: I8E17_04590.

beta-Oxidation (module M00087, partly present)
1) Palmitoyl-CoA => trans-Hexadec-2-enoyl-CoA. Palmitoyl-CoA + FAD <=> trans-Hexadec-2-enoyl-CoA + FADH2 (R01279, EC 1.3.8.7). Catalysed by acyl-CoA dehydrogenase: I8E17_15845, I8E17_22760.
2) trans-Hexadec-2-enoyl-CoA <=> (S)-3-Hydroxyhexadecanoyl-CoA. (S)-3-Hydroxyhexadecanoyl-CoA <=> trans-Hexadec-2-enoyl-CoA + H2O (R04738, EC 4.2.1.17). Catalysed by enoyl-CoA hydratase: I8E17_19675; 3-hydroxyacyl-CoA dehydrogenase / enoyl-CoA hydratase / 3-hydroxybutyryl-CoA epimerase: I8E17_01075.
3) (S)-3-Hydroxyhexadecanoyl-CoA <=> 3-Oxopalmitoyl-CoA. (S)-3-Hydroxyhexadecanoyl-CoA + NAD+ <=> 3-Oxopalmitoyl-CoA + NADH + H+ (R04737, EC 1.1.1.35). Catalysed by 3-hydroxyacyl-CoA dehydrogenase / enoyl-CoA hydratase / 3-hydroxybutyryl-CoA epimerase: I8E17_01075; 3-hydroxyacyl-CoA dehydrogenase: I8E17_12270.
4) 3-Oxopalmitoyl-CoA <=> Tetradecanoyl-CoA + Acetyl-CoA. Reaction R03991. No gene is listed for this step.
5) Tetradecanoyl-CoA => trans-Tetradec-2-enoyl-CoA. Tetradecanoyl-CoA + FAD <=> trans-Tetradec-2-enoyl-CoA + FADH2 (R03990, EC 1.3.8.7). Catalysed by acyl-CoA dehydrogenase: I8E17_15845, I8E17_22760.
6) trans-Tetradec-2-enoyl-CoA <=> (S)-3-Hydroxytetradecanoyl-CoA. (S)-3-Hydroxytetradecanoyl-CoA <=> trans-Tetradec-2-enoyl-CoA + H2O (R04740, EC 4.2.1.17). Catalysed by enoyl-CoA hydratase: I8E17_19675; 3-hydroxyacyl-CoA dehydrogenase / enoyl-CoA hydratase / 3-hydroxybutyryl-CoA epimerase: I8E17_01075.
7) (S)-3-Hydroxytetradecanoyl-CoA <=> 3-Oxotetradecanoyl-CoA. (S)-3-Hydroxytetradecanoyl-CoA + NAD+ <=> 3-Oxotetradecanoyl-CoA + NADH (R04739, EC 1.1.1.35). Catalysed by 3-hydroxyacyl-CoA dehydrogenase / enoyl-CoA hydratase / 3-hydroxybutyryl-CoA epimerase: I8E17_01075; 3-hydroxyacyl-CoA dehydrogenase: I8E17_12270.
8) 3-Oxotetradecanoyl-CoA <=> Lauroyl-CoA + Acetyl-CoA. Reaction R03858. No gene is listed for this step.
9) Lauroyl-CoA => 2-trans-Dodecenoyl-CoA. Lauroyl-CoA + FAD <=> 2-trans-Dodecenoyl-CoA + FADH2 (R03857, EC 1.3.8.7). Catalysed by acyl-CoA dehydrogenase: I8E17_15845, I8E17_22760.
10) 2-trans-Dodecenoyl-CoA <=> (S)-3-Hydroxydodecanoyl-CoA. (S)-3-Hydroxydodecanoyl-CoA <=> 2-trans-Dodecenoyl-CoA + H2O (R04170, EC 4.2.1.17). Catalysed by enoyl-CoA hydratase: I8E17_19675; 3-hydroxyacyl-CoA dehydrogenase / enoyl-CoA hydratase / 3-hydroxybutyryl-CoA epimerase: I8E17_01075.
11) (S)-3-Hydroxydodecanoyl-CoA <=> 3-Oxododecanoyl-CoA. (S)-3-Hydroxydodecanoyl-CoA + NAD+ <=> 3-Oxododecanoyl-CoA + NADH + H+ (R04741, EC 1.1.1.35). Catalysed by 3-hydroxyacyl-CoA dehydrogenase / enoyl-CoA hydratase / 3-hydroxybutyryl-CoA epimerase: I8E17_01075; 3-hydroxyacyl-CoA dehydrogenase: I8E17_12270.
12) 3-Oxododecanoyl-CoA <=> Decanoyl-CoA + Acetyl-CoA. Reaction R04742. No gene is listed for this step.
13) Decanoyl-CoA => trans-Dec-2-enoyl-CoA. Decanoyl-CoA + FAD <=> trans-Dec-2-enoyl-CoA + FADH2 (R04754, EC 1.3.8.7). Catalysed by acyl-CoA dehydrogenase: I8E17_15845, I8E17_22760.
14) trans-Dec-2-enoyl-CoA <=> (S)-Hydroxydecanoyl-CoA. (S)-Hydroxydecanoyl-CoA <=> trans-Dec-2-enoyl-CoA + H2O (R04744, EC 4.2.1.17). Catalysed by enoyl-CoA hydratase: I8E17_19675; 3-hydroxyacyl-CoA dehydrogenase / enoyl-CoA hydratase / 3-hydroxybutyryl-CoA epimerase: I8E17_01075.
15) (S)-Hydroxydecanoyl-CoA <=> 3-Oxodecanoyl-CoA. (S)-Hydroxydecanoyl-CoA + NAD+ <=> 3-Oxodecanoyl-CoA + NADH + H+ (R04743, EC 1.1.1.35). Catalysed by 3-hydroxyacyl-CoA dehydrogenase: I8E17_12270.
16) 3-Oxodecanoyl-CoA <=> Octanoyl-CoA + Acetyl-CoA. Reaction R03778. No gene is listed for this step.
17) Octanoyl-CoA => trans-Oct-2-enoyl-CoA. Octanoyl-CoA + FAD <=> trans-Oct-2-enoyl-CoA + FADH2 (R03777, EC 1.3.8.7). Catalysed by acyl-CoA dehydrogenase: I8E17_15845, I8E17_22760.
18) trans-Oct-2-enoyl-CoA <=> (S)-3-Hydroxyoctanoyl-CoA. (S)-3-Hydroxyoctanoyl-CoA <=> trans-Oct-2-enoyl-CoA + H2O (R04746, EC 4.2.1.17). Catalysed by enoyl-CoA hydratase: I8E17_19675; 3-hydroxyacyl-CoA dehydrogenase / enoyl-CoA hydratase / 3-hydroxybutyryl-CoA epimerase: I8E17_01075.
19) (S)-3-Hydroxyoctanoyl-CoA <=> 3-Oxooctanoyl-CoA. (S)-3-Hydroxyoctanoyl-CoA + NAD+ <=> 3-Oxooctanoyl-CoA + NADH + H+ (R04745, EC 1.1.1.35). Catalysed by 3-hydroxyacyl-CoA dehydrogenase / enoyl-CoA hydratase / 3-hydroxybutyryl-CoA epimerase: I8E17_01075; 3-hydroxyacyl-CoA dehydrogenase: I8E17_12270.
20) 3-Oxooctanoyl-CoA <=> Hexanoyl-CoA + Acetyl-CoA. Reaction R04747. No gene is listed for this step.
21) Hexanoyl-CoA => trans-Hex-2-enoyl-CoA. Hexanoyl-CoA + FAD <=> trans-Hex-2-enoyl-CoA + FADH2 (R04751, EC 1.3.8.1, 1.3.8.7). Catalysed by butyryl-CoA dehydrogenase: I8E17_28320; acyl-CoA dehydrogenase: I8E17_15845, I8E17_22760.
22) trans-Hex-2-enoyl-CoA <=> (S)-Hydroxyhexanoyl-CoA. (S)-Hydroxyhexanoyl-CoA <=> trans-Hex-2-enoyl-CoA + H2O (R04749, EC 4.2.1.17). Catalysed by enoyl-CoA hydratase: I8E17_19675; 3-hydroxyacyl-CoA dehydrogenase / enoyl-CoA hydratase / 3-hydroxybutyryl-CoA epimerase: I8E17_01075.
23) (S)-Hydroxyhexanoyl-CoA <=> 3-Oxohexanoyl-CoA. (S)-Hydroxyhexanoyl-CoA + NAD+ <=> 3-Oxohexanoyl-CoA + NADH + H+ (R04748, EC 1.1.1.35). Catalysed by 3-hydroxyacyl-CoA dehydrogenase / enoyl-CoA hydratase / 3-hydroxybutyryl-CoA epimerase: I8E17_01075; 3-hydroxyacyl-CoA dehydrogenase: I8E17_12270.
24) 3-Oxohexanoyl-CoA <=> Butanoyl-CoA + Acetyl-CoA. Acetyl-CoA + Butanoyl-CoA <=> CoA + 3-Oxohexanoyl-CoA (R01177, EC 2.3.1.9). Catalysed by acetyl-CoA C-acetyltransferase: I8E17_01070, I8E17_15580, I8E17_16015, I8E17_28325, I8E17_31920.
25) Butanoyl-CoA <=> Crotonoyl-CoA. Butanoyl-CoA + FAD <=> FADH2 + Crotonoyl-CoA (R01175, EC 1.3.8.1, 1.3.8.7). Catalysed by butyryl-CoA dehydrogenase: I8E17_28320; acyl-CoA dehydrogenase: I8E17_15845, I8E17_22760.
26) Crotonoyl-CoA <=> (S)-3-Hydroxybutanoyl-CoA. (S)-3-Hydroxybutanoyl-CoA <=> Crotonoyl-CoA + H2O (R03026, EC 4.2.1.17). Catalysed by enoyl-CoA hydratase: I8E17_19675; 3-hydroxyacyl-CoA dehydrogenase / enoyl-CoA hydratase / 3-hydroxybutyryl-CoA epimerase: I8E17_01075.
27) (S)-3-Hydroxybutanoyl-CoA <=> Acetoacetyl-CoA. (S)-3-Hydroxybutanoyl-CoA + NAD+ <=> Acetoacetyl-CoA + NADH + H+ (R01975, EC 1.1.1.35). Catalysed by 3-hydroxyacyl-CoA dehydrogenase / enoyl-CoA hydratase / 3-hydroxybutyryl-CoA epimerase: I8E17_01075; 3-hydroxyacyl-CoA dehydrogenase: I8E17_12270.
28) Acetoacetyl-CoA <=> Acetyl-CoA. 2 Acetyl-CoA <=> CoA + Acetoacetyl-CoA (R00238, EC 2.3.1.9). Catalysed by acetyl-CoA C-acetyltransferase: I8E17_01070, I8E17_15580, I8E17_16015, I8E17_28325, I8E17_31920.

Further reactions
Hexadecanoic acid => Palmitoyl-CoA. ATP + Hexadecanoic acid + CoA <=> AMP + Palmitoyl-CoA + Diphosphate (R01280, EC 6.2.1.3). Catalysed by long-chain-fatty-acid---CoA ligase: I8E17_00545.
Hexadecanoyl-[acp] => 3-Oxostearoyl-[acp]. Hexadecanoyl-[acp] + Malonyl-[acyl-carrier protein] <=> 3-Oxostearoyl-[acp] + Acyl-carrier protein + CO2 (R07762, EC 2.3.1.179, 2.3.1.41). Catalysed by 3-oxoacyl-[acyl-carrier-protein] synthase I: fabB; 3-oxoacyl-[acyl-carrier-protein] synthase II: fabF, I8E17_09010, I8E17_09015.
3-Oxostearoyl-[acp] => (3R)-3-Hydroxyoctadecanoyl-[acyl-carrier protein]. 3-Oxostearoyl-[acp] + NADPH + H+ <=> (3R)-3-Hydroxyoctadecanoyl-[acyl-carrier protein] + NADP+ (R07763, EC 1.1.1.100). Catalysed by 3-oxoacyl-[acyl-carrier protein] reductase: I8E17_03630, fabG, I8E17_04815, I8E17_09660, I8E17_12285, I8E17_14695, I8E17_16825, I8E17_22895, I8E17_24435, I8E17_25510, I8E17_25515, I8E17_28385.
(3R)-3-Hydroxyoctadecanoyl-[acyl-carrier protein] => (2E)-Octadecenoyl-[acp]. (3R)-3-Hydroxyoctadecanoyl-[acyl-carrier protein] <=> (2E)-Octadecenoyl-[acp] + H2O (R07764, EC 2.3.1.-, 4.2.1.-). Catalysed by 3-hydroxyacyl-[acyl-carrier-protein] dehydratase: fabZ, I8E17_09020.
(2E)-Octadecenoyl-[acp] => Octadecanoyl-[acyl-carrier protein]. (2E)-Octadecenoyl-[acp] + NADH + H+ <=> Octadecanoyl-[acyl-carrier protein] + NAD+ (R07765, EC 1.3.1.9). Catalysed by enoyl-[acyl-carrier protein] reductase I: fabI.

Modules complete in this genome
beta-Oxidation, acyl-CoA synthesis (M00086)
Fatty acid biosynthesis, initiation (M00082)
Fatty acid biosynthesis, elongation (M00083)
